Lipopolysaccharide biosynthesis in Bartonella quintana RM-11
Subsystem of Path2Models BMID000000142582, a genome-scale metabolic model of Bartonella quintana RM-11. It holds 10 reactions and 9 genes.
The model assigns no subsystems; reactions are grouped by the KEGG pathway of their KEGG reaction, so a group may be only a fragment of its pathway. Arrows are two-way because the pipeline did not curate directions.

1. R05146, EC 2.3.1.-
   (KDO)2-(lauroyl)-lipid IVA + holo-[acyl-carrier protein] <-> a dodecanoyl-[acp] + (KDO)2-lipid IVA  (intracellular)
   Genes: RM11_0506
   KEGG R05146

2. CMP-3-deoxy-D-manno-oct-2-ulosonate:(KDO)-lipid IVA 3-deoxy-D-manno-oct-2-ulosonate transferase, EC 2.4.99.13
   H(+) + CMP + (KDO)2-lipid IVA <-> (KDO)-lipid IVA + CMP-3-deoxy-D-manno-octulosonate  (intracellular)
   Genes: RM11_0242
   KEGG R05074, R06285

3. CTP:3-deoxy-D-manno-octulosonate cytidylyltransferase, EC 2.7.7.38
   H(+) + diphosphate(3-) + CMP-3-deoxy-D-manno-octulosonate <-> CTP(3-) + 3-deoxy-D-manno-octulosonate  (intracellular)
   Genes: RM11_0211
   KEGG R03351

4. CMP-3-deoxy-D-manno-oct-2-ulosonate:lipid IVA 3-deoxy-D-manno-oct-2-ulosonate transferase, EC 2.4.99.12
   H(+) + (KDO)-lipid IVA + CMP <-> lipid IVA(4-) + CMP-3-deoxy-D-manno-octulosonate  (intracellular)
   Genes: RM11_0242
   KEGG R04658

5. ATP:2,3,2',3'-tetrakis(3-hydroxytetradecanoyl)-D-glucosaminyl-beta-D-1,6-glucosaminyl-alpha-phosphate 4-O'-phosphotransferase, EC 2.7.1.130
   H(+) + lipid IVA(4-) + ADP <-> lipid A disaccharide + ATP  (intracellular)
   Genes: RM11_0243
   KEGG R04657

6. UDP-2,3-bis(3-hydroxytetradecanoyl)glucosamine:2,3-bis-(3-hydroxytetradecanoyl)-alpha-D-glucosaminyl-1-phosphate 2,3-bis(3-hydroxytetradecanoyl)-glucosaminyltransferase, EC 2.4.1.182
   H(+) + lipid A disaccharide + UDP <-> UDP-2,3-bis(3-hydroxytetradecanoyl)-D-glucosamine(2-) + lipid X(2-)  (intracellular)
   Genes: RM11_0653
   KEGG R04606

7. (3R)-3-hydroxymyristoyl-[acyl-carrier protein]:UDP-3-O-[(3R)-3-hydroxymyristoyl]-alpha-D-glucosamine N-acetyltransferase, EC 2.3.1.191
   UDP-2,3-bis(3-hydroxytetradecanoyl)-D-glucosamine(2-) + holo-[acyl-carrier protein] <-> (3R)-3-Hydroxytetradecanoyl-[acyl-carrier protein] + UDP-3-O-[(3R)-3-hydroxytetradecanoyl]-D-glucosamine(1-)  (intracellular)
   Genes: RM11_0657
   KEGG R04550

8. (R)-3-Hydroxytetradecanoly-[acyl-carrier-protein]:UDP-N-acetyl-glucosamine 3-O-(3-hydroxytetradecanoyl)transferase, EC 2.3.1.129
   UDP-3-O-[(3R)-3-hydroxytetradecanoyl]-N-acetyl-alpha-D-glucosamine + holo-[acyl-carrier protein] <-> (3R)-3-Hydroxytetradecanoyl-[acyl-carrier protein] + UDP-N-acetyl-alpha-D-glucosamine(2-)  (intracellular)
   Genes: RM11_0655
   KEGG R04567

9. UDP-3-O-[(3R)-3-hydroxymyristoyl]-N-acetylglucosamine amidohydrolase, EC 3.5.1.108
   H2O + UDP-3-O-[(3R)-3-hydroxytetradecanoyl]-N-acetyl-alpha-D-glucosamine <-> UDP-3-O-[(3R)-3-hydroxytetradecanoyl]-D-glucosamine(1-) + acetate  (intracellular)
   Genes: RM11_0834
   KEGG R04587

10. phosphoenolpyruvate:D-arabinose-5-phosphate C-(1-carboxyvinyl)transferase (phosphate-hydrolysing, 2-carboxy-2-oxoethyl-forming), EC 2.5.1.55, 4.1.2.16
   D-arabinose 5-phosphate + H2O + phosphoenolpyruvate <-> 8-phosphonato-3-deoxy-D-manno-oct-2-ulosonate(3-) + phosphate  (intracellular)
   Genes: RM11_0471
   KEGG R03254

Genes: RM11_0211, RM11_0243, RM11_0653, RM11_0506, RM11_0242, RM11_0471, RM11_0657, RM11_0834, RM11_0655